Steroid biosynthesis in an organism or community that the file does not name
Subsystem of newmethylococcus (xinlia/BuildGEM), a genome-scale metabolic model of an organism or community that the file does not name. It holds 16 reactions and 3 genes.

1. lanosterol D24-reductase (R05703), EC 1.3.1.72
   NADP+ + Lathosterol <-> Hydron + Reduced nicotinamide adenine dinucleotide phosphate + 5alpha-Cholesta-7,24-dien-3beta-ol  (cytoplasm)
   Genes: MCA1404

2. R11096, EC 1.3.1.-
   Hydron + Reduced nicotinamide adenine dinucleotide phosphate + 24-Methylenecholesterol -> NADP+ + 24-epi-Campesterol  (cytoplasm)
   Genes: MCA1404

3. rxn11682 (R07507), EC 1.3.1.72
   Hydron + Reduced nicotinamide adenine dinucleotide phosphate + 7-Dehydrodesmosterol; <-> NADP+ + Cholesta-5,7-dien-3beta-ol  (cytoplasm)
   Genes: MCA1404

4. rxn11681 (R07499), EC 1.3.1.72
   Hydron + Reduced nicotinamide adenine dinucleotide phosphate + 14-Demethyllanosterol; <-> NADP+ + 4,4-Dimethyl-5alpha-cholesta-8-en-3beta-ol  (cytoplasm)
   Genes: MCA1404

5. rxn03007 (R07498), EC 1.3.1.72
   Hydron + Reduced nicotinamide adenine dinucleotide phosphate + 5alpha-Cholesta-8,24-dien-3beta-ol <-> NADP+ + Cholestenol  (cytoplasm)
   Genes: MCA1404

6. rxn07324 (R07493), EC 1.3.1.-
   Hydron + Reduced nicotinamide adenine dinucleotide phosphate + 24-Methylenecholesterol -> NADP+ + Campesterol  (cytoplasm)
   Genes: MCA1404

7. rxn07319 (R07488), EC 1.3.1.-
   Hydron + Reduced nicotinamide adenine dinucleotide phosphate + Isofucosterol -> NADP+ + beta-Sitosterol  (cytoplasm)
   Genes: MCA1404

8. sterol,NADPH:oxygen oxidoreductase (14-methyl cleaving) (R05731), EC 1.14.13.70
   3 Hydron + 3 Reduced nicotinamide adenine dinucleotide phosphate + 3 Oxygen + Obtusifoliol -> 4 H2O + 3 NADP+ + Formic acid + 4alpha-Methyl-5alpha-ergosta-8,14,24(28)-trien-3beta-ol  (cytoplasm)
   Genes: MCA2711

9. Lanosterol,NADPH:oxygen oxidoreductase (14-methyl cleaving) (R05640), EC 1.14.13.70
   3 Hydron + 3 Reduced nicotinamide adenine dinucleotide phosphate + 3 Oxygen + Lanosterol -> 4 H2O + 3 NADP+ + Formic acid + 4,4-Dimethyl-5alpha-cholesta-8,14,24-trien-3beta-ol  (cytoplasm)
   Genes: MCA2711

10. 4,4-dimethyl-5a-cholesta-8,24-dien-3b-ol:NADP+ D14-oxidoreductase (R05639), EC 1.3.1.70
   Hydron + Reduced nicotinamide adenine dinucleotide phosphate + 4,4-Dimethyl-5alpha-cholesta-8,14,24-trien-3beta-ol -> NADP+ + 14-Demethyllanosterol;  (cytoplasm)

11. lanosterol delta24-reductase (R03689), EC 1.3.1.72
   Hydron + Reduced nicotinamide adenine dinucleotide phosphate + Lanosterol <-> NADP+ + 24,25-Dihydrolanosterol  (cytoplasm)
   Genes: MCA1404

12. squalene,NADPH-hemoprotein:oxygen oxidoreductase (2,3-epoxidizing) (R02874), EC 1.14.14.17
   Hydron + Reduced nicotinamide adenine dinucleotide phosphate + Oxygen + Supraene -> H2O + NADP+ + (S)-2,3-Epoxysqualene  (cytoplasm)

13. (S)-2,3-Epoxysqualene mutase (cyclizing, lanosterol-forming) (R03199), EC 5.4.99.7
   (S)-2,3-Epoxysqualene -> Lanosterol  (cytoplasm)

14. presqualene-diphosphate diphosphate-lyase (reducing, squalene-forming) (R02872), EC 2.5.1.21
   Hydron + Reduced nicotinamide adenine dinucleotide phosphate + Presqualene diphosphate -> Diphosphoric acid + NADP+ + Supraene  (cytoplasm)
   Genes: MCA0813

15. cholesterol:NADP+ Delta24-oxidoreductase (R01457), EC 1.3.1.72
   NADP+ + Cholesterol <-> Hydron + Reduced nicotinamide adenine dinucleotide phosphate + Desmosterol  (cytoplasm)
   Genes: MCA1404

16. farnesyl-diphosphate:farnesyl-diphosphate farnesyltransferase (R00702), EC 2.5.1.21
   2 (2E,6E)-Farnesyl diphosphate -> Diphosphoric acid + Presqualene diphosphate  (cytoplasm)
   Genes: MCA0813

Genes: MCA1404, MCA2711, MCA0813